Pentose and glucuronate interconversions in Staphylococcus epidermidis NIHLM031
Subsystem of AGORA2 Staphylococcus epidermidis NIHLM031, a genome-scale metabolic model of Staphylococcus epidermidis NIHLM031, version 2.01. It holds 11 reactions and 16 genes.

- D-Arabinonate ⇌ 2-Dehydro-3-deoxy-D-xylonate + Water in the cytosol. D-Arabinonate hydro-lyase, encoded by WP_002500760.1.
- L-arabinitol + Nicotinamide adenine dinucleotide phosphate ⇌ L-arabinose + proton + Nicotinamide adenine dinucleotide phosphate - reduced in the cytosol. L-arabinitol:NADP oxidoreductase (EC 1.1.1.21), encoded by HMPREF9980_RS11415 or HMPREF9980_RS06245. MetaNetX MNXR757.
- L-arabinose ⇌ L-Ribulose in the cytosol. L-arabinose isomerase (EC 5.3.1.4), encoded by WP_002447815.1 or WP_002501387.1 or HMPREF9980_RS03650. MetaNetX MNXR5440.
- 2-Dehydro-3-deoxy-D-gluconate + ATP → 2-Dehydro-3-deoxy-D-gluconate 6-phosphate + ADP + proton in the cytosol. 2-dehydro-3-deoxygluconokinase (EC 2.7.1.178, 2.7.1.45), encoded by HMPREF9980_RS01500.
- D-ribose ⇌ D-ribulose in the cytosol. D ribose aldose ketose isomerase, encoded by HMPREF9980_RS08495 or WP_002500944.1. MetaNetX MNXR71594.
- hydrogenphosphate + GDP-L-galactose ⇌ D-galactopyranose 1-phosphate + GDP + proton in the cytosol. GDP-L-galactose phosphorylase, encoded by WP_002500985.1.
- L-Galactono-1,4-lactone + O2 ⇌ L-ascorbate + Hydrogen peroxide + proton in the cytosol. L-Galactono-1,4-lactone:oxygen 3-oxidoreductase, encoded by WP_002501177.1.
- gamma-D-Galactonolactone + Water ⇌ D-Galactonate + proton in the cytosol. D-Galactono-1,4-lactone hydroxyacylhydrolase, encoded by WP_002501638.1.
- ATP + D-Galacturonate ⇌ ADP + D-Galacturonate 1-phosphate in the cytosol. ATP:D-galacturonate 1-phosphotransferase, encoded by WP_002446596.1.
- L-Ribulose 5-phosphate ⇌ L-Xylulose 5-phosphate in the cytosol. L-ribulose-5-phosphate 3-epimerase (EC 5.1.3.22, 5.-.-.-), encoded by 979214.3.368_38.peg. MetaNetX MNXR5347.
- aldehydo-D-xylose ⇌ D-xylulose in the cytosol. xylose isomerase (EC 5.3.1.5), encoded by HMPREF9980_RS07075 or EQW00_RS09345 [WP_001831993.1]. MetaNetX MNXR93714.